A KEGG organism pathway
Organism: Agrobacterium sp. CGMCC 11546 (Prokaryotes > Bacteria > Alphaproteobacteria > Agrobacterium)
The steps and any description are KEGG's general ones. This genome's genes are matched to them by orthology.
Only part of this genome's gene assignments is listed here.

Reactions:
- Digalactosylceramide => Galactosylceramide. Digalactosylceramide + H2O <=> Galactosylceramide + D-Galactose (R04019, EC 3.2.1.22). Catalysed by alpha-galactosidase: melA (GSF67_16270), melA (GSF67_16295).
- alpha-D-Galactosyl-(1->4)-beta-D-galactosyl-(1->4)-beta-D-glucosyl-(1<->1)-ceramide => Lactosylceramide. alpha-D-Galactosyl-(1->4)-beta-D-galactosyl-(1->4)-beta-D-glucosyl-(1<->1)-ceramide + H2O <=> D-Galactose + Lactosylceramide (R03618, EC 3.2.1.22). Catalysed by alpha-galactosidase: melA.

Name of this pathway: Sphingolipid metabolism - Agrobacterium sp. CGMCC 11546
KEGG pathway agrc00600
Class: Metabolism > Lipid metabolism
